One subsystem of YH_bin_16_pep (JianfengLiu1/Biohydrogen_GEMs_iMeta), a genome-scale metabolic model of an organism or community that the file does not name: 28 reactions and 21 genes.
The model file names no subsystems; reactions are grouped by the subsystem or pathway that their identifiers have in BiGG, VMH, KEGG or MetaCyc, so a group may be only a fragment of its pathway.

- S-Adenosyl-L-methionine + H+ → S-Adenosylmethioninamine + CO2 in the cytosol. Adenosylmethionine decarboxylase (EC 4.1.1.50), encoded by YH_bin_16_GM001353 or YH_bin_16_GM001633.
- S-Adenosylmethioninamine + Putrescine → 5-Methylthioadenosine + H+ + Spermidine in the cytosol. Spermidine synthase (EC 2.5.1.16), encoded by YH_bin_16_GM001351.
- 5-Methylthioadenosine + Phosphate → 5-Methylthio-5-deoxy-D-ribose 1-phosphate + Adenine in the cytosol. 5  methylthioadenosine phosphorylase (EC 2.4.2.28), no gene assigned.
- 5-Methylthio-5-deoxy-D-ribose 1-phosphate ⇌ 5-Methylthio-5-deoxy-D-ribulose 1-phosphate in the cytosol. 5-methylthioribose-1-phosphate isomerase (EC 5.3.1.23), encoded by YH_bin_16_GM000606.
- Agmatine + H2O → Putrescine + Urea in the cytosol. Agmatinase (EC 3.5.3.11), encoded by YH_bin_16_GM001352.
- 2-Oxoglutarate + Putrescine → 4-Aminobutanal + L-Glutamate in the cytosol. Putrescine Transaminase (EC 2.6.1.29, 2.6.1.82), encoded by YH_bin_16_GM001022.
- 2-Oxoglutarate + Ornithine ⇌ L-Glutamate 5-semialdehyde + L-Glutamate in the cytosol. Ornithine transaminase (EC 2.6.1.13), encoded by YH_bin_16_GM001158.
- L-Glutamate 5-semialdehyde → 1-Pyrroline-5-carboxylate + H2O + H+ in the cytosol. L-glutamate 5-semialdehyde dehydratase (spontaneous), spontaneous (no gene).
- 1-Pyrroline-5-carboxylate + 2 H2O + NAD+ → L-Glutamate + H+ + NADH in the cytosol. 1-pyrroline-5-carboxylate dehydrogenase (EC 1.2.1.88, 1.5.1.12), encoded by YH_bin_16_GM000064.
- 1-Pyrroline-5-carboxylate + 2 H+ + NADPH → NADP+ + L-Proline in the cytosol. Pyrroline-5-carboxylate reductase (EC 1.5.1.2), encoded by YH_bin_16_GM000889.
- Ornithine ⇌ Ammonium + L-Proline in the cytosol. Ornithine cyclodeaminase (EC 4.3.1.12), encoded by YH_bin_16_GM001498.
- 1-Pyrroline-5-carboxylate + 2 H+ + NADH → NAD+ + L-Proline in the cytosol. Pyrroline-5-carboxylate reductase(nadh) (EC 1.5.1.2, 1.5.99.8), encoded by YH_bin_16_GM000889.
- H2O + L-Prolinylglycine → Glycine + L-Proline in the cytosol. Aminopeptidase (pro-gly), encoded by YH_bin_16_GM000482.
- 2 ATP + L-Glutamine + H2O + Bicarbonate → 2 ADP + Carbamoyl phosphate + L-Glutamate + 2 H+ + Phosphate in the cytosol. Carbamoyl-phosphate synthase (glutamine-hydrolysing) (EC 6.3.5.5), encoded by YH_bin_16_GM001246 or (YH_bin_16_GM001245 and YH_bin_16_GM001246).
- Carbamoyl phosphate + Ornithine ⇌ L-Citrulline + H+ + Phosphate in the cytosol. Ornithine carbamoyltransferase (EC 2.1.3.3), encoded by YH_bin_16_GM001355.
- L-Aspartate + ATP + L-Citrulline → AMP + N(omega)-(L-Arginino)succinate + H+ + Diphosphate in the cytosol. Argininosuccinate synthase (EC 6.3.4.5), encoded by YH_bin_16_GM001513.
- N(omega)-(L-Arginino)succinate ⇌ L-Arginine + Fumarate in the cytosol. Argininosuccinate lyase (EC 4.3.2.1), encoded by YH_bin_16_GM000290.
- L-Arginine + Pyruvate ⇌ 2-Oxoarginine + L-Alanine in the cytosol. L Arginine pyruvate transaminase (EC 2.6.1.84), encoded by YH_bin_16_GM000573.
- 2-Oxoarginine + H+ → CO2 + 4-Guanidinobutanal in the cytosol. Oxoarginine decarboxylase (EC 4.1.1.75), encoded by YH_bin_16_GM000673.
- 4-Guanidinobutanal + H2O + NAD+ → 4 Guanidinobutanoate + 2 H+ + NADH in the cytosol. 4 Guanidinobutanoate (EC 1.2.1.54), no gene assigned.
- 4 Guanidinobutanoate + H2O → 4-Aminobutanoate + Urea in the cytosol. 4-Guanidinobutanoate amidinohydrolase (EC 3.5.3.7), encoded by YH_bin_16_GM000695.
- 4-Aminobutanoate + 2-Oxoglutarate → L-Glutamate + Succinic semialdehyde in the cytosol. 4-aminobutyrate transaminase (EC 2.6.1.19), encoded by YH_bin_16_GM000703.
- H2O + NAD+ + Succinic semialdehyde → 2 H+ + NADH + Succinate in the cytosol. Succinate-semialdehyde dehydrogenase (NAD) (EC 1.2.1.16, 1.2.1.24), no gene assigned.
- H2O + NADP+ + Succinic semialdehyde → 2 H+ + NADPH + Succinate in the cytosol. Succinate-semialdehyde dehydrogenase (NADP) (EC 1.2.1.16, 1.2.1.79), no gene assigned.
- L-Citrulline + H+ + Phosphate → Carbamoyl phosphate + Ornithine in the cytosol. Ornithine carbamoyltransferase  catabolic, encoded by YH_bin_16_GM001355.
- Trans 4 Hydroxy L proline + NAD+ ⇌ L 1 Pyrroline 3 hydroxy 5 carboxylate + 2 H+ + NADH in the cytosol. Trans-4-Hydroxy-L-proline:NAD+ 5-oxidoreductase Arginine and proline metabolism EC:1.5.1.2 (EC 1.5.1.12), no gene assigned.
- L 1 Pyrroline 3 hydroxy 5 carboxylate + 2 H2O + NADP+ → L erythro 4 Hydroxyglutamate + H+ + NADPH in the cytosol. PY5CDHE, no gene assigned.
- 2-Oxoglutarate + L erythro 4 Hydroxyglutamate → 4 Hydroxy 2 oxoglutarate + L-Glutamate in the cytosol. L erythro 4 Hydroxyglutamate2 oxoglutarate aminotransferase (EC 2.6.1.23), encoded by YH_bin_16_GM000042 or YH_bin_16_GM000573.

Genes: YH_bin_16_GM000703, YH_bin_16_GM001353, YH_bin_16_GM001633, YH_bin_16_GM001352, YH_bin_16_GM000482, YH_bin_16_GM000290, YH_bin_16_GM001513, YH_bin_16_GM000573, YH_bin_16_GM001246, YH_bin_16_GM001245, YH_bin_16_GM000042, YH_bin_16_GM000695, YH_bin_16_GM000606, YH_bin_16_GM000673, YH_bin_16_GM001355, YH_bin_16_GM001498, YH_bin_16_GM001158, YH_bin_16_GM000064, YH_bin_16_GM000889, YH_bin_16_GM001022, YH_bin_16_GM001351

Subsystem: Arginine and proline metabolism